One subsystem of L_lactis_NZ9000 (DriesClose/Validation-PaRMMoSaHN), a genome-scale metabolic model of an organism or community that the file does not name: 7 reactions and 5 genes.

1. pyruvate:NAD+ 2-oxidoreductase (CoA-acetylating), EC 1.8.1.4, 1.6.4.3
   Pyruvate + NAD + CoA → CO2 + NADH + Acetyl-CoA  (cytosol)
   Genes: (KDHFCO_00395 and KDHFCO_00400) or KDHFCO_00385 or KDHFCO_00390 or KDHFCO_12095

2. glycine synthase, EC 1.8.1.4, 1.6.4.3
   NAD + Glycine + Tetrahydrofolate → CO2 + NADH + NH3 + 5-10-Methylenetetrahydrofolate  (cytosol)
   Genes: KDHFCO_00385 or KDHFCO_12095

3. Dihydrolipoamide:NAD+ oxidoreductase, EC 1.8.1.4, 1.6.4.3
   NAD + Dihydrolipoamide ⇌ H+ + NADH + Lipoamide  (cytosol)
   Genes: KDHFCO_00385 or KDHFCO_12095

4. 2-oxoadipate dehydrogenase complex, EC 1.8.1.4, 1.6.4.3
   H+ + NAD + CoA + 2-Oxoadipate → CO2 + NADH + Glutaryl-CoA  (cytosol)
   Genes: KDHFCO_00385 or KDHFCO_00390 or KDHFCO_12095

5. dihydrolipoylprotein:NAD+ oxidoreductase, EC 1.8.1.4, 1.6.4.3
   NAD + Dihydrolipolprotein ⇌ H+ + NADH + Lipoylprotein  (cytosol)
   Genes: KDHFCO_00385 or KDHFCO_12095

6. 2-Oxoglutarate dehydrogenase complex, EC 1.8.1.4, 1.6.4.3
   NAD + 2-Oxoglutarate + CoA → CO2 + NADH + Succinyl-CoA  (cytosol)
   Genes: KDHFCO_00385 or KDHFCO_00390 or KDHFCO_12095

7. enzyme N6-(dihydrolipoyl)lysine:NAD+ oxidoreductase, EC 1.8.1.4, 1.6.4.3
   NAD + Dihydrolipoamide-E ⇌ H+ + NADH + Enzyme N6-(lipoyl)lysine  (cytosol)
   Genes: KDHFCO_00385 or KDHFCO_12095

Subsystem: glycine biosynthesis II